One subsystem of Unconfirmed_Organism:_Clostridioides_difficile_630_SEED_model (opencobra/COBRA.papers), a genome-scale metabolic model of Clostridioides difficile 630: 13 reactions and 20 genes.
The model file names no subsystems; reactions are grouped by the subsystem or pathway that their identifiers have in BiGG, VMH, KEGG or MetaCyc, so a group may be only a fragment of its pathway.

- (R)-3-Hydroxybutanoyl-CoA <-> H2O + Crotonyl-CoA in the cytosol_0. (3R)-3-Hydroxybutanoyl-CoA hydro-lyase (EC 4.2.1.55), encoded by CDIF630_RS06035 or CDIF630_RS04675.
- NAD + Glycerate <-> NADH + H+ + Tartronate semialdehyde in the cytosol_0. Glycerate NAD plus oxidoreductase (EC 1.1.1.60), encoded by (CDIF630_RS15440 or WP_021402691.1) or (WP_021402691.1 or CDIF630_RS15440).
- NADP + Glycerate <-> NADPH + H+ + Tartronate semialdehyde in the cytosol_0. Glycerate NADP plus oxidoreductase (EC 1.1.1.60), encoded by (CDIF630_RS15440 or WP_021402691.1) or (WP_021402691.1 or CDIF630_RS15440).
- Tartrate -> H2O + Oxaloacetate in the cytosol_0. R tartrate hydro lyase oxaloacetate forming (EC 4.2.1.32), encoded by CDIF630_RS05750 or CDIF630_RS05745.
- H+ + Oxalate <-> CO2 + Formate in the cytosol_0. Oxalate carboxy-lyase (EC 4.1.1.2), encoded by pyrF [WP_003435818.1].
- NAD + Formate -> NADH + CO2 in the cytosol_0. Formate:NAD+ oxidoreductase (EC 1.17.1.9, 1.2.1.2), encoded by CDIF630_RS04520 or CDIF630_RS18120.
- ATP + CoA + Oxalate <-> PPi + AMP + Oxalyl-CoA in the cytosol_0. Oxalate:CoA ligase (AMP-forming) (EC 6.2.1.8), encoded by CDIF630_RS18785 or WP_011861967.1.
- NADP + CoA + Glyoxalate <-> NADPH + Oxalyl-CoA in the cytosol_0. Glyoxylate:NADP+ oxidoreductase (CoA-oxalylating) (EC 1.2.1.17), encoded by KNZ77_RS04185 [WP_011860952.1] or WP_011861481.1.
- NAD + Glycine + Tetrahydrofolate <-> NADH + CO2 + NH3 + 5-10-Methylenetetrahydrofolate in the cytosol_0. glycine synthase (EC 1.4.4.2, 1.8.1.4, 2.1.2.10), encoded by purN [WP_003436064.1] or CDIF630_RS01680.
- H2O + 2-Phosphoglycolate -> Phosphate + Glycolate in the cytosol_0. 2-Phosphoglycolate phosphohydrolase (EC 3.1.3.18), encoded by CDIF630_RS19705 or KNZ77_RS18165 [WP_003435799.1].
- O2 + Glycolate -> H2O2 + Glyoxalate in the cytosol_0. Glycolate oxygen 2 oxidoreductase (EC 1.1.3.15), encoded by unknown gene and CDIF630_RS06675.
- 2 Glyoxalate + H+ -> CO2 + Tartronate semialdehyde in the cytosol_0. glyoxylate carboxy lyase dimerizing tartronate semialdehyde forming (EC 4.1.1.47), encoded by speD [WP_003418655.1].
- NAD + 1,2-Ethanediol <-> NADH + H+ + Glycolaldehyde in the cytosol_0. 1 2 Ethanediol NAD plus oxidoreductase (EC 1.1.1.77), encoded by WP_003439845.1.

Genes: CDIF630_RS06035, CDIF630_RS04675, CDIF630_RS15440, WP_021402691.1, CDIF630_RS05750, CDIF630_RS05745, pyrF, CDIF630_RS18785, WP_011861967.1, purN, CDIF630_RS01680, speD, KNZ77_RS04185, WP_011861481.1, CDIF630_RS06675, CDIF630_RS04520, CDIF630_RS18120, CDIF630_RS19705, KNZ77_RS18165, WP_003439845.1

Subsystem: Glyoxylate and dicarboxylate metabolism